A KEGG organism pathway
Organism: Brachyspira hyodysenteriae B204 (Prokaryotes > Bacteria > Spirochaetota > Brachyspira)
Derived from the reference map by orthology, which does not show that the pathway is active here.
Only part of this genome's gene assignments is listed here.

Reactions
  L-Serine => O-Acetyl-L-serine. L-Serine + Acetyl-CoA <=> O-Acetyl-L-serine + CoA (R00586, EC 2.3.1.30). Catalysed by serine O-acetyltransferase: epsC (B204_000294).

Name of this pathway: Sulfur metabolism - Brachyspira hyodysenteriae B204
KEGG pathway bhyb00920
Class: Metabolism > Energy metabolism

Modules complete in this genome
  Cysteine biosynthesis, serine => cysteine (M00021)
